Triacylglycerol Degradation TG(22:0/20:1(11Z)/20:1(11Z)) (SMP0014011, PW014875)

Organism: Arabidopsis thaliana
Category: Metabolic

Description:
In higher plants, the primary seed storage reserve is triacylglycerol rather than carbohydrates. Thus, triacylglycerol degradation is an important pathway from which plants obtain energy for growth. First, triacylglycerol lipase, an enzyme localized to the oil body (storage vacuole) membrane, catalyzes the conversion of a triglyceride into a 1,2-diglyceride. Second, the predicted enzyme diglyceride lipase (coloured orange in the image) is theorized to catalyze the conversion of a 1,2-diglyceride iinto a 2-acylglycerol. Third, a 2-acylglycerol is spontaneously converted into a 1-monoglyceride. Fourth, acylhydrolase catalyzes the conversion of a 1-monoglyceride into glycerol. Fifth, glycerol kinase catalyzes the conversion of glycerol into glycerol 3-phosphate. Sixth, glycerol-3-phosphate dehydrogenase (coloured dark green in the image), localized to the mitochondrial inner membrane, catalyzes the conversion of glycerol 3-phosphate into glycerone phosphate.

Reactions:
1. Water + TG(22:0/20:1(11Z)/20:1(11Z)) => DG(22:0/20:1(11Z)/0:0) + Hydrogen Ion + 11Z-Eicosenoic acid; catalyst: triacylglycerol lipase (SDP1); EC 3.1.1.3
2. DG(22:0/20:1(11Z)/0:0) + Water => Hydrogen Ion + Behenic acid + MG(0:0/20:1(11Z)/0:0); catalyst: diglyceride lipase (?); EC 3.1.1.34/3.1.1.79
3. MG(0:0/20:1(11Z)/0:0) => MG(20:1(11Z)/0:0/0:0); spontaneous
4. Water + MG(20:1(11Z)/0:0/0:0) => Glycerol + Hydrogen Ion + 11Z-Eicosenoic acid; catalyst: acylhydrolase (DSEL); EC 3.1.1.23
5. Glycerol + Adenosine triphosphate <=> Adenosine diphosphate + Hydrogen Ion + Glycerol 3-phosphate; catalyst: glycerol kinase (NHO1); EC 2.7.1.30
6. Transport: Glycerol 3-phosphate [Cytosol] => Glycerol 3-phosphate [Mitochondrial Inner Membrane]; transporter: glycerol 3-phosphate transporter (?)
7. Glycerol 3-phosphate + an electron-transfer quinone => Glycerone phosphate + electron-transfer quinol; catalyst: glycerol-3-phosphate dehydrogenase (SDP6); EC 1.1.5.3

Linked pathways:
diacylglycerol and triacylglycerol biosynthesis via TG(22:0/20:1(11Z)/20:1(11Z))

Proteins:
glycerol kinase (NHO1, Q9M8L4); acylhydrolase (DSEL, O49523); glycerol 3-phosphate transporter (?, Z0Z000); glycerol-3-phosphate dehydrogenase (SDP6, Q9SS48); diglyceride lipase (?, Z0Z000); triacylglycerol lipase (SDP1, Q9LZA6)

Metabolites:
11Z-Eicosenoic acid; Adenosine diphosphate; Adenosine triphosphate; Behenic acid; DG(22:0/20:1(11Z)/0:0); Glycerol; Glycerol 3-phosphate; Glycerone phosphate; Hydrogen Ion; MG(0:0/20:1(11Z)/0:0); MG(20:1(11Z)/0:0/0:0); TG(22:0/20:1(11Z)/20:1(11Z)); Water; an electron-transfer quinone; electron-transfer quinol

References:
PMID 22303259, PMID 21477884, PMID 14756771, PMID 12586344